Path2Models BMID000000142123: Fructose and mannose metabolism
Organism: Chlamydia trachomatis serovar D (strain D-LC)
7 reactions and 9 genes.
The model assigns no subsystems; reactions are grouped by the KEGG pathway of their KEGG reaction, so a group may be only a fragment of its pathway. Arrows are two-way because the pipeline did not curate directions.

1. D-fructose-1,6-bisphosphate D-glyceraldehyde-3-phosphate-lyase (glycerone-phosphate-forming), EC 4.1.2.13
   D-fructofuranose 1,6-bisphosphate(4-) ⇌ D-glyceraldehyde 3-phosphate + glycerone phosphate  (intracellular)
   Genes: CTDLC_0215 or MetaCyc_GJU4_226_MONOMER
   KEGG R01068, R01070

2. D-glyceraldehyde-3-phosphate aldose-ketose-isomerase, EC 5.3.1.1
   glycerone phosphate ⇌ D-glyceraldehyde 3-phosphate  (intracellular)
   Genes: CTDLC_0328 or MetaCyc_GJU4_346_MONOMER
   KEGG R01015

3. D-Fructose 1-phosphate D-glyceraldehyde-3-phosphate-lyase, EC 4.1.2.13
   D-glyceraldehyde + glycerone phosphate ⇌ D-fructofuranose 1-phosphate(2-)  (intracellular)
   Genes: CTDLC_0215 or MetaCyc_GJU4_226_MONOMER
   KEGG R02568

4. ATP:D-fructose-6-phosphate 1-phosphotransferase, EC 2.7.1.11
   H(+) + D-fructofuranose 1,6-bisphosphate(4-) + ADP ⇌ ATP + beta-D-fructofuranose 6-phosphate(2-)  (intracellular)
   Genes: CTDLC_0205
   KEGG R00756, R04779

5. diphosphate:D-fructose-6-phosphate 1-phosphotransferase, EC 2.7.1.90
   H(+) + D-fructofuranose 1,6-bisphosphate(4-) + phosphate ⇌ diphosphate(3-) + beta-D-fructofuranose 6-phosphate(2-)  (intracellular)
   Genes: CTDLC_0207 or CTDLC_0205 or MetaCyc_GJU4_214_MONOMER or MetaCyc_GJU4_216_MONOMER
   KEGG R00764, R02073

6. D-Fructose-1,6-bisphosphate 1-phosphohydrolase, EC 3.1.3.11
   H2O + D-fructofuranose 1,6-bisphosphate(4-) ⇌ beta-D-fructofuranose 6-phosphate(2-) + phosphate  (intracellular)
   Genes: CTDLC_0205
   KEGG R00762, R04780

7. D-mannose 6-phosphate 1,6-phosphomutase, EC 5.4.2.8
   alpha-D-mannose 1-phosphate(2-) ⇌ D-mannopyranose 6-phosphate(2-)  (intracellular)
   Genes: CTDLC_0295
   KEGG R01818